# Cardiolipin Biosynthesis CL(16:1(9Z)/16:1(9Z)/18:0/20:3(5Z,8Z,11Z)) (SMP0083938, PW084956)

Organism: Caenorhabditis elegans
Category: Metabolite Pathway / Metabolic

## Description
Cardiolipin (CL) is an important component of the inner mitochondrial membrane where it constitutes about 20% of the total lipid composition. It is essential for the optimal function of numerous enzymes that are involved in mitochondrial energy metabolism (Wikipedia). Cardiolipin biosynthesis occurs mainly in the mitochondria, but there also exists an alternative synthesis route for CDP-diacylglycerol that takes place in the endoplasmic reticulum. This second route may supplement this pathway. All membrane-localized enzymes are coloured dark green in the image. First, dihydroxyacetone phosphate (or glycerone phosphate) from glycolysis is used by the cytosolic enzyme glycerol-3-phosphate dehydrogenase [NAD(+)] to synthesize sn-glycerol 3-phosphate. Second, the mitochondrial outer membrane enzyme glycerol-3-phosphate acyltransferase esterifies an acyl-group to the sn-1 position of sn-glycerol 3-phosphate to form 1-acyl-sn-glycerol 3-phosphate (lysophosphatidic acid or LPA). Third, the enzyme 1-acyl-sn-glycerol-3-phosphate acyltransferase converts LPA into phosphatidic acid (PA or 1,2-diacyl-sn-glycerol 3-phosphate) by esterifying an acyl-group to the sn-2 position of the glycerol backbone. PA is then transferred to the inner mitochondrial membrane to continue cardiolipin synthesis. Fourth, magnesium-dependent phosphatidate cytidylyltransferase catalyzes the conversion of PA into CDP-diacylglycerol. Fifth, CDP-diacylglycerol--glycerol-3-phosphate 3-phosphatidyltransferase synthesizes phosphatidylglycerophosphate (PGP). Sixth, phosphatidylglycerophosphatase and protein-tyrosine phosphatase dephosphorylates PGP to form phosphatidylglycerol (PG). Last, cardiolipin synthase catalyzes the synthesis of cardiolipin by transferring a phosphatidyl group from a second CDP-diacylglycerol to PG.

## Steps
1. NADH + Dihydroxyacetone phosphate + Hydrogen Ion => NAD + Glycerol 3-phosphate; catalysed by Glycerol-3-phosphate dehydrogenase [NAD(+)], cytoplasmic (gpdh-2)
2. Palmitoleyl-CoA + Glycerol 3-phosphate => Coenzyme A + LPA(16:1(9Z)/0:0); catalysed by Probable glycerol-3-phosphate acyltransferase, mitochondrial (acl-6)
3. LPA(16:1(9Z)/0:0) + Palmitoleyl-CoA => Coenzyme A + PA(16:1(9Z)/16:1(9Z)); catalysed by Putative 1-acyl-sn-glycerol-3-phosphate acyltransferase acl-1 (acl-1)
4. Transport: PA(16:1(9Z)/16:1(9Z)) [Mitochondrial Outer Membrane] => PA(16:1(9Z)/16:1(9Z)) [Mitochondrial Inner Membrane]
5. Cytidine triphosphate + PA(16:1(9Z)/16:1(9Z)) => CDP-DG(16:1(9Z)/16:1(9Z)) + Pyrophosphate; catalysed by Phosphatidate cytidylyltransferase (cdgs-1); EC 2.7.7.41
6. CDP-DG(16:1(9Z)/16:1(9Z)) + Glycerol 3-phosphate => Cytidine monophosphate + PGP(16:1(9Z)/16:1(9Z)); catalysed by CDP-diacylglycerol--glycerol-3-phosphate 3-phosphatidyltransferase (pgs-1); EC 2.7.8.5
7. PGP(16:1(9Z)/16:1(9Z)) + Water => PG(16:1(9Z)/16:1(9Z)) + Phosphate; catalysed by Uncharacterized protein (F13D11.3)
8. PG(16:1(9Z)/16:1(9Z)) + CDP-DG(18:0/20:3(5Z,8Z,11Z)) => Cytidine monophosphate + CL(16:1(9Z)/16:1(9Z)/18:0/20:3(5Z,8Z,11Z)); catalysed by Probable cardiolipin synthase (CMP-forming) (crls-1)

## Linked pathways
Glycolysis via Dihydroxyacetone phosphate

## Proteins
Probable glycerol-3-phosphate dehydrogenase 2 (gpdh-2, P34517); Probable cardiolipin synthase (CMP-forming) (crls-1, O01916); Uncharacterized protein (F13D11.3, Q19388); CDP-diacylglycerol--glycerol-3-phosphate 3-phosphatidyltransferase (pgs-1, Q9BL79); Phosphatidate cytidylyltransferase (cdgs-1, P53439); Putative 1-acyl-sn-glycerol-3-phosphate acyltransferase acl-1 (acl-1, Q93841); Probable glycerol-3-phosphate acyltransferase, mitochondrial (acl-6, Q22949)

## Metabolites
CDP-DG(16:1(9Z)/16:1(9Z)); CDP-DG(18:0/20:3(5Z,8Z,11Z)); CL(16:1(9Z)/16:1(9Z)/18:0/20:3(5Z,8Z,11Z)); Coenzyme A; Cytidine monophosphate; Cytidine triphosphate; Dihydroxyacetone phosphate; Glycerol 3-phosphate; Hydrogen Ion; LPA(16:1(9Z)/0:0); NAD; NADH; PA(16:1(9Z)/16:1(9Z)); PG(16:1(9Z)/16:1(9Z)); PGP(16:1(9Z)/16:1(9Z)); Palmitoleyl-CoA; Phosphate; Pyrophosphate; Water

## References
PMID 22409430, PMID 28978773, PMID 26121959, PMID 7906398, PMID 9851916, PMID 24449268